Cardiolipin Biosynthesis CL(18:1(9Z)/18:1(11Z)/18:1(9Z)/18:2(9Z,12Z)) (SMP0079184, PW080200)

Organism: Bos taurus
Category: Metabolic

Description
Cardiolipin (CL) is an important component of the inner mitochondrial membrane where it constitutes about 20% of the total lipid composition. It is essential for the optimal function of numerous enzymes that are involved in mitochondrial energy metabolism. (Wikipedia) Cardiolipin biosynthesis occurs mainly in the mitochondria, but there also exists an alternative synthesis route for CDP-diacylglycerol that takes place in the endoplasmic reticulum. This second route may supplement this pathway. All membrane-localized enzymes are coloured dark green in the image. First, dihydroxyacetone phosphate (or glycerone phosphate) from glycolysis is used by the cytosolic enzyme glycerol-3-phosphate dehydrogenase [NAD(+)] to synthesize sn-glycerol 3-phosphate. Second, the mitochondrial outer membrane enzyme glycerol-3-phosphate acyltransferase esterifies an acyl-group to the sn-1 position of sn-glycerol 3-phosphate to form 1-acyl-sn-glycerol 3-phosphate (lysophosphatidic acid or LPA). Third, the enzyme 1-acyl-sn-glycerol-3-phosphate acyltransferase converts LPA into phosphatidic acid (PA or 1,2-diacyl-sn-glycerol 3-phosphate) by esterifying an acyl-group to the sn-2 position of the glycerol backbone. PA is then transferred to the inner mitochondrial membrane to continue cardiolipin synthesis. Fourth, magnesium-dependent phosphatidate cytidylyltransferase catalyzes the conversion of PA into CDP-diacylglycerol. Fifth, CDP-diacylglycerol--glycerol-3-phosphate 3-phosphatidyltransferase synthesizes phosphatidylglycerophosphate (PGP). Sixth, phosphatidylglycerophosphatase and protein-tyrosine phosphatase dephosphorylates PGP to form phosphatidylglycerol (PG). Last, cardiolipin synthase catalyzes the synthesis of cardiolipin by transferring a phosphatidyl group from a second CDP-diacylglycerol to PG. It requires a divalent metal cation cofactor.

Proteins
Glycerol-3-phosphate dehydrogenase [NAD(+)], cytoplasmic (GPD1, Q5EA88); Phosphatidate cytidylyltransferase 2 (CDS2, A0JNC1); Dihydroxyacetone phosphate acyltransferase (GNPAT, A4IF87); CDP-diacylglycerol--glycerol-3-phosphate 3-phosphatidyltransferase, mitochondrial (PGS1, Q2KJ28); CRLS1 protein (CRLS1, A5PJS7); Protein tyrosine phosphatase, mitochondrial 1 (PTPMT1, Q2NKZ7); 1-acyl-sn-glycerol-3-phosphate acyltransferase delta (AGPAT4, Q5E9R2)

Metabolites
CDP-DG(18:1(9Z)/18:1(11Z)); CDP-DG(18:1(9Z)/18:2(9Z,12Z)); CL(18:1(9Z)/18:1(11Z)/18:1(9Z)/18:2(9Z,12Z)); Coenzyme A; Cytidine monophosphate; Cytidine triphosphate; Dihydroxyacetone phosphate; Glycerol 3-phosphate; Hydrogen Ion; LPA(18:1(9Z)/0:0); NAD; NADH; Oleoyl-CoA; PA(18:1(9Z)/18:1(11Z)); PG(18:1(9Z)/18:1(11Z)); PGP(18:1(9Z)/18:1(11Z)); Phosphate; Pyrophosphate; Water; cis-Vaccenoyl-CoA

Steps
1. NADH + Dihydroxyacetone phosphate + Hydrogen Ion => NAD + Glycerol 3-phosphate; catalyst: Glycerol-3-phosphate dehydrogenase [NAD(+)], cytoplasmic (GPD1)
2. Oleoyl-CoA + Glycerol 3-phosphate => Coenzyme A + LPA(18:1(9Z)/0:0); catalyst: Dihydroxyacetone phosphate acyltransferase (GNPAT)
3. LPA(18:1(9Z)/0:0) + cis-Vaccenoyl-CoA => Coenzyme A + PA(18:1(9Z)/18:1(11Z)); catalyst: 1-acyl-sn-glycerol-3-phosphate acyltransferase delta (AGPAT4)
4. Transport: PA(18:1(9Z)/18:1(11Z)) [Mitochondrial Outer Membrane] => PA(18:1(9Z)/18:1(11Z)) [Mitochondrial Inner Membrane]
5. Cytidine triphosphate + PA(18:1(9Z)/18:1(11Z)) => CDP-DG(18:1(9Z)/18:1(11Z)) + Pyrophosphate; catalyst: Phosphatidate cytidylyltransferase 2 (CDS2); EC 2.7.7.41
6. CDP-DG(18:1(9Z)/18:1(11Z)) + Glycerol 3-phosphate => Cytidine monophosphate + PGP(18:1(9Z)/18:1(11Z)); catalyst: CDP-diacylglycerol--glycerol-3-phosphate 3-phosphatidyltransferase, mitochondrial (PGS1); EC 2.7.8.5
7. Water + PGP(18:1(9Z)/18:1(11Z)) => PG(18:1(9Z)/18:1(11Z)) + Phosphate; catalyst: Protein tyrosine phosphatase, mitochondrial 1 (PTPMT1)
8. CDP-DG(18:1(9Z)/18:2(9Z,12Z)) + PG(18:1(9Z)/18:1(11Z)) => CL(18:1(9Z)/18:1(11Z)/18:1(9Z)/18:2(9Z,12Z)) + Cytidine monophosphate; catalyst: CRLS1 protein (CRLS1)

Linked pathways
Glycolysis via Dihydroxyacetone phosphate